# Histidine metabolism - Clostridium botulinum H04402 065
KEGG pathway cbj00340
Organism: Clostridium botulinum H04402 065 (Prokaryotes > Bacteria > Clostridia > Clostridium)
The steps and any description are KEGG's general ones. This genome's genes are matched to them by orthology.
Class: Metabolism > Amino acid metabolism

[Histidine biosynthesis, PRPP => histidine (module M00026, partly present)]
1. 5-Phospho-alpha-D-ribose 1-diphosphate <=> 1-(5-Phospho-D-ribosyl)-ATP. 1-(5-Phospho-D-ribosyl)-ATP + Diphosphate <=> ATP + 5-Phospho-alpha-D-ribose 1-diphosphate (R01071, EC 2.4.2.17). Catalysed by ATP phosphoribosyltransferase: H04402_01632; ATP phosphoribosyltransferase regulatory subunit: H04402_01631.
2. 1-(5-Phospho-D-ribosyl)-ATP => Phosphoribosyl-AMP. 1-(5-Phospho-D-ribosyl)-ATP + H2O <=> Phosphoribosyl-AMP + Diphosphate (R04035, EC 3.6.1.31). Catalysed by phosphoribosyl-ATP pyrophosphohydrolase: H04402_01642.
3. Phosphoribosyl-AMP => 5-(5-Phospho-D-ribosylaminoformimino)-1-(5-phosphoribosyl)-imidazole-4-carboxamide. Phosphoribosyl-AMP + H2O <=> 5-(5-Phospho-D-ribosylaminoformimino)-1-(5-phosphoribosyl)-imidazole-4-carboxamide (R04037, EC 3.5.4.19). Catalysed by phosphoribosyl-AMP cyclohydrolase: H04402_01641.
4. 5-(5-Phospho-D-ribosylaminoformimino)-1-(5-phosphoribosyl)-imidazole-4-carboxamide <=> N-(5'-Phospho-D-1'-ribulosylformimino)-5-amino-1-(5''-phospho-D-ribosyl)-4-imidazolecarboxamide (R04640, EC 5.3.1.16). Catalysed by phosphoribosylformimino-5-aminoimidazole carboxamide ribotide isomerase: H04402_01637.
5. N-(5'-Phospho-D-1'-ribulosylformimino)-5-amino-1-(5''-phospho-D-ribosyl)-4-imidazolecarboxamide => D-erythro-1-(Imidazol-4-yl)glycerol 3-phosphate. N-(5'-Phospho-D-1'-ribulosylformimino)-5-amino-1-(5''-phospho-D-ribosyl)-4-imidazolecarboxamide + L-Glutamine <=> D-erythro-1-(Imidazol-4-yl)glycerol 3-phosphate + 1-(5'-Phosphoribosyl)-5-amino-4-imidazolecarboxamide + L-Glutamate (R04558, EC 4.3.2.10). Catalysed by imidazole glycerol-phosphate synthase subunit HisF: H04402_01640.
6. D-erythro-1-(Imidazol-4-yl)glycerol 3-phosphate => 3-(Imidazol-4-yl)-2-oxopropyl phosphate. D-erythro-1-(Imidazol-4-yl)glycerol 3-phosphate <=> 3-(Imidazol-4-yl)-2-oxopropyl phosphate + H2O (R03457, EC 4.2.1.19). Catalysed by imidazoleglycerol-phosphate dehydratase: H04402_01634.
7. 3-(Imidazol-4-yl)-2-oxopropyl phosphate <=> L-Histidinol phosphate. L-Histidinol phosphate + 2-Oxoglutarate <=> 3-(Imidazol-4-yl)-2-oxopropyl phosphate + L-Glutamate (R03243, EC 2.6.1.9). Catalysed by histidinol-phosphate aminotransferase: H04402_01639.
8. L-Histidinol phosphate => L-Histidinol. L-Histidinol phosphate + H2O <=> L-Histidinol + Orthophosphate (R03013, EC 3.1.3.15). Catalysed by histidinol-phosphatase (PHP family): H04402_02671.
9. L-Histidinol => L-Histidinal. L-Histidinol + NAD+ <=> L-Histidinal + NADH + H+ (R03012, EC 1.1.1.23). Catalysed by histidinol dehydrogenase: H04402_01633.
10. L-Histidinal => L-Histidine. L-Histidinal + H2O + NAD+ <=> L-Histidine + NADH + H+ (R01163, EC 1.1.1.23). Catalysed by histidinol dehydrogenase: H04402_01633.

[Further reactions]
- Imidazole-4-acetaldehyde => Imidazole-4-acetate. Imidazole-4-acetaldehyde + NAD+ + H2O <=> Imidazole-4-acetate + NADH + H+ (R04065, EC 1.2.1.3). Catalysed by aldehyde dehydrogenase (NAD+): H04402_01176.
- N-Methylhistamine => Methylimidazole acetaldehyde. N-Methylhistamine + H2O + Oxygen <=> Methylimidazole acetaldehyde + Ammonia + Hydrogen peroxide (R04674, EC 1.4.3.4). Catalysed by monoamine oxidase: H04402_01267.
